A KEGG organism pathway
Organism: Salmonella enterica subsp. enterica serovar Newport USMARC-S3124.1 (Prokaryotes > Bacteria > Enterobacteria > Salmonella) (part 10 of 10)
Genes are placed on KEGG's reference pathway by orthology. The organism may not use every step.

## Further reactions
* Nicotinamide D-ribonucleotide <=> NAD+. ATP + Nicotinamide D-ribonucleotide <=> Diphosphate + NAD+ (R00137, EC 2.7.7.1, 2.7.7.18). Catalysed by nicotinate-nucleotide adenylyltransferase: SN31241_16510; HTH-type transcriptional regulator, transcriptional repressor of NAD biosynthesis genes: SN31241_9570.
* Nicotinamide D-ribonucleotide <=> Nicotinate D-ribonucleotide. Nicotinamide D-ribonucleotide + H2O <=> Nicotinate D-ribonucleotide + Ammonia (R02322, EC 3.5.1.42). Catalysed by nicotinamide-nucleotide amidase: SN31241_39190.
* Nicotinamide-beta-riboside <=> Nicotinamide D-ribonucleotide. ATP + Nicotinamide-beta-riboside <=> ADP + Nicotinamide D-ribonucleotide (R02324, EC 2.7.1.22). Catalysed by HTH-type transcriptional regulator, transcriptional repressor of NAD biosynthesis genes: SN31241_9570.
* Propane-1,2-diol <=> Propanal. Propane-1,2-diol <=> Propanal + H2O (R02376, EC 4.2.1.28). Catalysed by propanediol dehydratase large subunit: SN31241_31410; propanediol dehydratase medium subunit: SN31241_31420; propanediol dehydratase small subunit: SN31241_31430.
* Propane-1-ol <=> Propanal. Propane-1-ol + NAD+ <=> Propanal + NADH + H+ (R02377, EC 1.1.1.202). Catalysed by 1-propanol dehydrogenase: SN31241_31530.
* L-Rhamnose <=> L-Rhamnulose (R02437, EC 5.3.1.14). Catalysed by L-rhamnose isomerase: SN31241_46870.
* L-Rhamnulose <=> L-Rhamnulose 1-phosphate. ATP + L-Rhamnulose <=> ADP + L-Rhamnulose 1-phosphate (R03014, EC 2.7.1.5). Catalysed by rhamnulokinase: SN31241_46860.
* L-Rhamnulose 1-phosphate <=> Glycerone phosphate. L-Rhamnulose 1-phosphate <=> Glycerone phosphate + (S)-Lactaldehyde (R02263, EC 4.1.2.19). Catalysed by rhamnulose-1-phosphate aldolase: SN31241_46880.
* L-Rhamnonate <=> 2-Dehydro-3-deoxy-L-rhamnonate. L-Rhamnonate <=> 2-Dehydro-3-deoxy-L-rhamnonate + H2O (R03774, EC 4.2.1.90). Catalysed by L-rhamnonate dehydratase: SN31241_33960.
* 2-Dehydro-3-deoxy-L-rhamnonate <=> (S)-Lactaldehyde. 2-Dehydro-3-deoxy-L-rhamnonate <=> (S)-Lactaldehyde + Pyruvate (R02261, EC 4.1.2.53). Catalysed by 2-dehydro-3-deoxy-L-rhamnonate aldolase: SN31241_33940.
* Deoxycytidine <=> Deoxyuridine. Deoxycytidine + H2O <=> Deoxyuridine + Ammonia (R02485, EC 3.5.4.5). Catalysed by cytidine deaminase: SN31241_32950.
* Deoxyuridine <=> dUMP. ATP + Deoxyuridine <=> ADP + dUMP (R02099, EC 2.7.1.21). Catalysed by thymidine kinase: SN31241_28330.
* Deoxyuridine <=> dUMP. dUMP + H2O <=> Deoxyuridine + Orthophosphate (R02102, EC 3.1.3.5, 3.1.3.89, 3.1.3.-). Catalysed by 5'-nucleotidase: SN31241_16800; 5'/3'-nucleotidase: SN31241_40210; 5'-deoxynucleotidase: SN31241_34370; pyrimidine 5'-nucleotidase: SN31241_9330; 5'-nucleotidase / UDP-sugar diphosphatase: SN31241_14990.
* Deoxyuridine <=> Uracil. Deoxyuridine + Orthophosphate <=> Uracil + 2-Deoxy-D-ribose 1-phosphate (R02484, EC 2.4.2.3, 2.4.2.4, 2.4.2.1). Catalysed by uridine phosphorylase: SN31241_47610; thymidine phosphorylase: SN31241_9430; purine-nucleoside phosphorylase: SN31241_35270; purine-nucleoside phosphorylase: SN31241_9450.
* (R)-Lactaldehyde <=> Methylglyoxal. (R)-Lactaldehyde + NAD+ <=> Methylglyoxal + NADH + H+ (R02527, EC 1.1.1.79). Catalysed by glyoxylate/hydroxypyruvate reductase: SN31241_22020.
* (R)-S-Lactoylglutathione <=> Methylglyoxal. (R)-S-Lactoylglutathione <=> Glutathione + Methylglyoxal (R02530, EC 4.4.1.5). Catalysed by lactoylglutathione lyase: SN31241_25020.
* Mannitol <=> D-Mannitol 1-phosphate. Protein N(pi)-phospho-L-histidine + Mannitol <=> Protein histidine + D-Mannitol 1-phosphate (R02704, EC 2.7.1.197). Catalysed by mannitol PTS system EIIA component: SN31241_41970; mannitol PTS system EIICBA or EIICB component: SN31241_1980, SN31241_41960.
* beta-D-Fructose 6-phosphate <=> alpha-D-Glucose 6-phosphate. alpha-D-Glucose 6-phosphate <=> beta-D-Fructose 6-phosphate (R02740, EC 5.3.1.9). Catalysed by glucose-6-phosphate isomerase: SN31241_5380.
* 2-Deoxy-D-ribose 1-phosphate <=> 2-Deoxy-D-ribose 5-phosphate (R02749, EC 5.4.2.7). Catalysed by phosphopentomutase: SN31241_9440.
* 2-Deoxy-D-ribose 5-phosphate <=> D-Glyceraldehyde 3-phosphate. 2-Deoxy-D-ribose 5-phosphate <=> D-Glyceraldehyde 3-phosphate + Acetaldehyde (R01066, EC 4.1.2.4). Catalysed by deoxyribose-phosphate aldolase: SN31241_9420.
* 2-Deoxy-D-ribose 5-phosphate <=> Deoxyribose. 2-Deoxy-D-ribose 5-phosphate + ADP <=> Deoxyribose + ATP (R02750, EC 2.7.1.15, 2.7.1.229). Catalysed by ribokinase: SN31241_48270, SN31241_830.
* 3-Oxoacyl-[acyl-carrier protein] <=> (3R)-3-Hydroxyacyl-[acyl-carrier protein]. (3R)-3-Hydroxyacyl-[acyl-carrier protein] + NADP+ <=> 3-Oxoacyl-[acyl-carrier protein] + NADPH + H+ (R02767, EC 1.1.1.100). Catalysed by 3-oxoacyl-[acyl-carrier protein] reductase: SN31241_22630.
* (3R)-3-Hydroxyacyl-[acyl-carrier protein] <=> trans-2,3-Dehydroacyl-[acyl-carrier protein]. (3R)-3-Hydroxyacyl-[acyl-carrier protein] <=> trans-2,3-Dehydroacyl-[acyl-carrier protein] + H2O (R10208, EC 4.2.1.59). Catalysed by 3-hydroxyacyl-[acyl-carrier protein] dehydratase / trans-2-decenoyl-[acyl-carrier protein] isomerase: SN31241_20820; 3-hydroxyacyl-[acyl-carrier-protein] dehydratase: SN31241_12220.
* UDP-N-acetylmuramoyl-L-alanine <=> UDP-N-acetylmuramoyl-L-alanyl-D-glutamate. ATP + UDP-N-acetylmuramoyl-L-alanine + D-Glutamate <=> ADP + Orthophosphate + UDP-N-acetylmuramoyl-L-alanyl-D-glutamate (R02783, EC 6.3.2.9). Catalysed by UDP-N-acetylmuramoylalanine--D-glutamate ligase: SN31241_11100.
* UDP-N-acetylmuramoyl-L-alanyl-gamma-D-glutamyl-L-lysine <=> UDPMurNAc(oyl-L-Ala-D-gamma-Glu-L-Lys-D-Ala-D-Ala). ATP + UDP-N-acetylmuramoyl-L-alanyl-gamma-D-glutamyl-L-lysine + D-Alanyl-D-alanine <=> ADP + Orthophosphate + UDPMurNAc(oyl-L-Ala-D-gamma-Glu-L-Lys-D-Ala-D-Ala) (R04573, EC 6.3.2.10). Catalysed by UDP-N-acetylmuramoyl-tripeptide--D-alanyl-D-alanine ligase: SN31241_11080.
* UDPMurNAc(oyl-L-Ala-D-gamma-Glu-L-Lys-D-Ala-D-Ala) <=> MurAc(oyl-L-Ala-D-gamma-Glu-L-Lys-D-Ala-D-Ala)-diphospho-undecaprenol. UDPMurNAc(oyl-L-Ala-D-gamma-Glu-L-Lys-D-Ala-D-Ala) + di-trans,poly-cis-Undecaprenyl phosphate <=> UMP + MurAc(oyl-L-Ala-D-gamma-Glu-L-Lys-D-Ala-D-Ala)-diphospho-undecaprenol (R05629, EC 2.7.8.13). Catalysed by phospho-N-acetylmuramoyl-pentapeptide-transferase: SN31241_11090.
* MurAc(oyl-L-Ala-D-gamma-Glu-L-Lys-D-Ala-D-Ala)-diphospho-undecaprenol <=> Undecaprenyl-diphospho-N-acetylmuramoyl-(N-acetylglucosamine)-L-alanyl-gamma-D-glutamyl-L-lysyl-D-alanyl-D-alanine. MurAc(oyl-L-Ala-D-gamma-Glu-L-Lys-D-Ala-D-Ala)-diphospho-undecaprenol + UDP-N-acetyl-alpha-D-glucosamine <=> Undecaprenyl-diphospho-N-acetylmuramoyl-(N-acetylglucosamine)-L-alanyl-gamma-D-glutamyl-L-lysyl-D-alanyl-D-alanine + UDP (R05662, EC 2.4.1.227). Catalysed by UDP-N-acetylglucosamine--N-acetylmuramyl-(pentapeptide) pyrophosphoryl-undecaprenol N-acetylglucosamine transferase: SN31241_11120.
* XTP <=> Xanthosine 5'-phosphate. XTP + H2O <=> Xanthosine 5'-phosphate + Diphosphate (R02720, EC 3.6.1.66). Catalysed by XTP/dITP diphosphohydrolase: SN31241_42260.
* Pantetheine <=> Pantetheine 4'-phosphate. ATP + Pantetheine <=> ADP + Pantetheine 4'-phosphate (R02971, EC 2.7.1.33). Catalysed by type I pantothenate kinase: SN31241_45520.
* UDP-N-acetylmuramoyl-L-alanine <=> UDP-N-acetylmuramate. ATP + UDP-N-acetylmuramate + L-Alanine <=> ADP + Orthophosphate + UDP-N-acetylmuramoyl-L-alanine (R03193, EC 6.3.2.8). Catalysed by UDP-N-acetylmuramate--alanine ligase: SN31241_11130.
* O-Acetyl-L-homoserine <=> L-Cystathionine. O-Acetyl-L-homoserine + L-Cysteine <=> L-Cystathionine + Acetate (R03217, EC 2.5.1.48). Catalysed by cystathionine gamma-synthase: SN31241_45860.
* 3-Hydroxyphenylacetate <=> 3,4-Dihydroxyphenylacetate. 3-Hydroxyphenylacetate + Oxygen + NADH + H+ <=> 3,4-Dihydroxyphenylacetate + NAD+ + H2O (R03299, EC 1.14.14.9). Catalysed by 4-hydroxyphenylacetate 3-monooxygenase: SN31241_21660; flavin reductase (NADH): SN31241_21650.
* 2',3'-Cyclic AMP <=> 3'-AMP. 2',3'-Cyclic AMP + H2O <=> 3'-AMP (R03537, EC 3.1.4.16). Catalysed by 2',3'-cyclic-nucleotide 2'-phosphodiesterase / 3'-nucleotidase: SN31241_7910.
* 3'-AMP <=> Adenosine. 3'-AMP + H2O <=> Adenosine + Orthophosphate (R01562, EC 3.1.3.6). Catalysed by 2',3'-cyclic-nucleotide 2'-phosphodiesterase / 3'-nucleotidase: SN31241_7910; 5'/3'-nucleotidase: SN31241_40210.
* 2',3'-Cyclic UMP <=> 3'-UMP. 2',3'-Cyclic UMP + H2O <=> 3'-UMP (R03538, EC 3.1.4.16). Catalysed by 2',3'-cyclic-nucleotide 2'-phosphodiesterase / 3'-nucleotidase: SN31241_7910.
* 3'-UMP <=> Uridine. 3'-UMP + H2O <=> Uridine + Orthophosphate (R01877, EC 3.1.3.6). Catalysed by 2',3'-cyclic-nucleotide 2'-phosphodiesterase / 3'-nucleotidase: SN31241_7910; 5'/3'-nucleotidase: SN31241_40210.
* Carbamate <=> Carbamoyl phosphate. ATP + Carbamate <=> ADP + Carbamoyl phosphate (R01395, EC 2.7.2.2, 6.3.5.5). Catalysed by carbamate kinase: SN31241_15380, SN31241_8360; carbamoyl-phosphate synthase large subunit: SN31241_10460; carbamoyl-phosphate synthase small subunit: SN31241_10450.
* L-Selenocysteine <=> L-Alanine + Hydrogen selenide. L-Selenocysteine + Reduced acceptor <=> Hydrogen selenide + L-Alanine + Acceptor (R03599, EC 4.4.1.16). Catalysed by cysteine desulfurase / selenocysteine lyase: SN31241_24450.
* Hydrogen selenide <=> Selenophosphoric acid. ATP + Hydrogen selenide + H2O <=> AMP + Selenophosphoric acid + Orthophosphate (R03595, EC 2.7.9.3). Catalysed by selenide, water dikinase: SN31241_23700.
* Selenophosphoric acid <=> L-Selenocysteinyl-tRNA(Sec). L-Seryl-tRNA(Sec) + Selenophosphoric acid <=> L-Selenocysteinyl-tRNA(Sec) + Orthophosphate (R08219, EC 2.9.1.1). Catalysed by L-seryl-tRNA(Ser) seleniumtransferase: SN31241_2000, SN31241_8160.
* Linoleate <=> Phosphatidylcholine. Phosphatidylcholine + H2O <=> 1-Acyl-sn-glycero-3-phosphocholine + Linoleate (R07064, EC 3.1.1.4). Catalysed by phospholipase A1/A2: SN31241_47710.
* Glutaminyl-tRNA <=> L-Glutamine. ATP + L-Glutamine + tRNA(Gln) <=> AMP + Diphosphate + Glutaminyl-tRNA (R03652, EC 6.1.1.18). Catalysed by glutaminyl-tRNA synthetase: SN31241_16850.
* Phylloquinone <=> Phylloquinol. Phylloquinone + NADH + H+ <=> Phylloquinol + NAD+ (R03816, EC 1.6.5.2). Catalysed by NAD(P)H dehydrogenase (quinone): SN31241_21860; NAD(P)H dehydrogenase (quinone): SN31241_7890.
* 2',3'-Cyclic CMP <=> 3'-CMP. 2',3'-Cyclic CMP + H2O <=> 3'-CMP (R03929, EC 3.1.4.16). Catalysed by 2',3'-cyclic-nucleotide 2'-phosphodiesterase / 3'-nucleotidase: SN31241_7910.
* 3'-CMP <=> Cytidine. 3'-CMP + H2O <=> Cytidine + Orthophosphate (R02370, EC 3.1.3.6). Catalysed by 2',3'-cyclic-nucleotide 2'-phosphodiesterase / 3'-nucleotidase: SN31241_7910; 5'/3'-nucleotidase: SN31241_40210.
* 3-Hydroxyisovaleryl-CoA <=> 3-Methylcrotonyl-CoA. 3-Hydroxyisovaleryl-CoA <=> 3-Methylcrotonyl-CoA + H2O (R04137, EC 4.2.1.17). Catalysed by 3-hydroxyacyl-CoA dehydrogenase / enoyl-CoA hydratase / 3-hydroxybutyryl-CoA epimerase: SN31241_34960; 3-hydroxyacyl-CoA dehydrogenase / enoyl-CoA hydratase / 3-hydroxybutyryl-CoA epimerase / enoyl-CoA isomerase: SN31241_47460.
* 2-Aminoethylphosphonate <=> Phosphonoacetaldehyde. 2-Aminoethylphosphonate + Pyruvate <=> Phosphonoacetaldehyde + L-Alanine (R04152, EC 2.6.1.37). Catalysed by 2-aminoethylphosphonate-pyruvate transaminase: SN31241_14320.
* alpha-D-Galactosyl-(1->4)-beta-D-galactosyl-(1->4)-beta-D-glucosyl-(1<->1)-ceramide <=> Lactosylceramide. alpha-D-Galactosyl-(1->4)-beta-D-galactosyl-(1->4)-beta-D-glucosyl-(1<->1)-ceramide + H2O <=> D-Galactose + Lactosylceramide (R03618, EC 3.2.1.22). Catalysed by alpha-galactosidase: SN31241_6170.
* (2S,3S)-3-Hydroxy-2-methylbutanoyl-CoA <=> 2-Methylacetoacetyl-CoA. (2S,3S)-3-Hydroxy-2-methylbutanoyl-CoA + NAD+ <=> 2-Methylacetoacetyl-CoA + NADH + H+ (R04203, EC 1.1.1.35). Catalysed by 3-hydroxyacyl-CoA dehydrogenase / enoyl-CoA hydratase / 3-hydroxybutyryl-CoA epimerase: SN31241_34960; 3-hydroxyacyl-CoA dehydrogenase / enoyl-CoA hydratase / 3-hydroxybutyryl-CoA epimerase / enoyl-CoA isomerase: SN31241_47460.
* (2S,3S)-3-Hydroxy-2-methylbutanoyl-CoA <=> 2-Methylbut-2-enoyl-CoA. (2S,3S)-3-Hydroxy-2-methylbutanoyl-CoA <=> 2-Methylbut-2-enoyl-CoA + H2O (R04204, EC 4.2.1.17). Catalysed by 3-hydroxyacyl-CoA dehydrogenase / enoyl-CoA hydratase / 3-hydroxybutyryl-CoA epimerase: SN31241_34960; 3-hydroxyacyl-CoA dehydrogenase / enoyl-CoA hydratase / 3-hydroxybutyryl-CoA epimerase / enoyl-CoA isomerase: SN31241_47460.
* 2-Methylbut-2-enoyl-CoA <=> (S)-2-Methylbutanoyl-CoA. (S)-2-Methylbutanoyl-CoA + Acceptor <=> 2-Methylbut-2-enoyl-CoA + Reduced acceptor (R03172, EC 1.3.8.7). Catalysed by acyl-CoA dehydrogenase: SN31241_19110.
* L-Selenocysteine <=> L-Selenocystathionine. O-Phosphorylhomoserine + L-Selenocysteine <=> L-Selenocystathionine + Orthophosphate (R04944, EC 2.5.1.48). Catalysed by cystathionine gamma-synthase: SN31241_45860.
* L-Selenocystathionine <=> Selenohomocysteine. L-Selenocystathionine + H2O <=> Selenohomocysteine + Ammonia + Pyruvate (R04941, EC 4.4.1.13). Catalysed by cysteine-S-conjugate beta-lyase: SN31241_42880; cysteine-S-conjugate beta-lyase: SN31241_26310.
* Selenohomocysteine <=> L-Selenomethionine. Selenohomocysteine + 5-Methyltetrahydropteroyltri-L-glutamate <=> L-Selenomethionine + Tetrahydropteroyltri-L-glutamate (R09365, EC 2.1.1.13, 2.1.1.14). Catalysed by 5-methyltetrahydrofolate--homocysteine methyltransferase: SN31241_5010; 5-methyltetrahydropteroyltriglutamate--homocysteine methyltransferase: SN31241_47640.
* L-Selenomethionine <=> Selenomethionyl-tRNA(Met). ATP + L-Selenomethionine + tRNA(Met) <=> AMP + Diphosphate + Selenomethionyl-tRNA(Met) (R04773, EC 6.1.1.10). Catalysed by methionyl-tRNA synthetase: SN31241_32660.
* L-Selenocysteine <=> L-Selenocystathionine. O-Succinyl-L-homoserine + L-Selenocysteine <=> L-Selenocystathionine + Succinate (R04946, EC 2.5.1.48). Catalysed by cystathionine gamma-synthase: SN31241_45860.
* 2',3'-Cyclic GMP <=> Guanosine 3'-phosphate. 2',3'-Cyclic GMP + H2O <=> Guanosine 3'-phosphate (R05135, EC 3.1.4.16). Catalysed by 2',3'-cyclic-nucleotide 2'-phosphodiesterase / 3'-nucleotidase: SN31241_7910.
* Guanosine 3'-phosphate <=> Guanosine. Guanosine 3'-phosphate + H2O <=> Guanosine + Orthophosphate (R02148, EC 3.1.3.6). Catalysed by 2',3'-cyclic-nucleotide 2'-phosphodiesterase / 3'-nucleotidase: SN31241_7910; 5'/3'-nucleotidase: SN31241_40210.
* trans-3-Chloroallyl aldehyde <=> trans-3-Chloro-2-propene-1-ol. trans-3-Chloro-2-propene-1-ol + NAD+ <=> trans-3-Chloroallyl aldehyde + NADH + H+ (R05233, EC 1.1.1.1). Catalysed by alcohol dehydrogenase: SN31241_46890; S-(hydroxymethyl)glutathione dehydrogenase / alcohol dehydrogenase: SN31241_27010; acetaldehyde dehydrogenase / alcohol dehydrogenase: SN31241_28320; alcohol dehydrogenase, propanol-preferring: SN31241_26410.
* cis-3-Chloroallyl aldehyde <=> cis-3-Chloro-2-propene-1-ol. cis-3-Chloro-2-propene-1-ol + NAD+ <=> cis-3-Chloroallyl aldehyde + NADH + H+ (R05234, EC 1.1.1.1). Catalysed by alcohol dehydrogenase: SN31241_46890; S-(hydroxymethyl)glutathione dehydrogenase / alcohol dehydrogenase: SN31241_27010; acetaldehyde dehydrogenase / alcohol dehydrogenase: SN31241_28320; alcohol dehydrogenase, propanol-preferring: SN31241_26410.
* Chloroacetic acid <=> Glycolate. Chloroacetic acid + H2O <=> Glycolate + Hydrochloric acid (R05287, EC 3.8.1.3). Catalysed by haloacetate dehalogenase: SN31241_13290.
* cis-2-Chloro-4-carboxymethylenebut-2-en-1,4-olide <=> 2-Chloromaleylacetate. cis-2-Chloro-4-carboxymethylenebut-2-en-1,4-olide + H2O <=> 2-Chloromaleylacetate (R05511, EC 3.1.1.45). Catalysed by carboxymethylenebutenolidase: SN31241_47620.
* D-Galactarate <=> 5-Dehydro-4-deoxy-D-glucarate. D-Galactarate <=> 5-Dehydro-4-deoxy-D-glucarate + H2O (R05608, EC 4.2.1.42). Catalysed by galactarate dehydratase: SN31241_43800; L-talarate/galactarate dehydratase: SN31241_1830.
* Reduced riboflavin <=> Riboflavin. Reduced riboflavin + NADP+ <=> Riboflavin + NADPH + H+ (R05707, EC 1.5.1.41). Catalysed by NAD(P)H-flavin reductase: SN31241_47490.
* Cobalt-precorrin 3 <=> Cobalt-precorrin 4. Cobalt-precorrin 3 + S-Adenosyl-L-methionine <=> Cobalt-precorrin 4 + S-Adenosyl-L-homocysteine (R05809, EC 2.1.1.131). Catalysed by precorrin-3B C17-methyltransferase / cobalt-factor III methyltransferase: SN31241_31280.
* D-Sorbitol <=> Sorbitol 6-phosphate. Protein N(pi)-phospho-L-histidine + D-Sorbitol <=> Protein histidine + Sorbitol 6-phosphate (R05820, EC 2.7.1.198). Catalysed by glucitol/sorbitol PTS system EIIA component: SN31241_39230; glucitol/sorbitol PTS system EIIB component: SN31241_39220; glucitol/sorbitol PTS system EIIC component: SN31241_39210.
* Sorbitol 6-phosphate <=> Sorbose 1-phosphate. Sorbitol 6-phosphate + NADP+ <=> Sorbose 1-phosphate + NADPH + H+ (R03234, EC 1.1.1.-). Catalysed by L-sorbose 1-phosphate reductase: SN31241_41950.
* Sorbitol 6-phosphate <=> D-Fructose 6-phosphate. Sorbitol 6-phosphate + NAD+ <=> D-Fructose 6-phosphate + NADH + H+ (R07133, EC 1.1.1.140). Catalysed by sorbitol-6-phosphate 2-dehydrogenase: SN31241_39240.
* L-Allothreonine <=> Glycine. L-Allothreonine <=> Glycine + Acetaldehyde (R06171, EC 4.1.2.48). Catalysed by threonine aldolase: SN31241_19520.
* Quinate <=> 3-Dehydroquinate. Quinate + NADP+ <=> 3-Dehydroquinate + NADPH + H+ (R06846, EC 1.1.1.282). Catalysed by quinate/shikimate dehydrogenase: SN31241_24320.
* 1-(1-Alkenyl)-sn-glycero-3-phosphoethanolamine <=> O-1-Alk-1-enyl-2-acyl-sn-glycero-3-phosphoethanolamine. O-1-Alk-1-enyl-2-acyl-sn-glycero-3-phosphoethanolamine + H2O <=> 1-(1-Alkenyl)-sn-glycero-3-phosphoethanolamine + Carboxylate (R07379, EC 3.1.1.4). Catalysed by phospholipase A1/A2: SN31241_47710.
* (R)-Lipoate <=> Lipoyl-AMP. ATP + (R)-Lipoate <=> Diphosphate + Lipoyl-AMP (R07770, EC 6.3.1.20). Catalysed by lipoate---protein ligase: SN31241_9520.
* 4-Fluoromuconolactone <=> 2-Maleylacetate. 4-Fluoromuconolactone + H2O <=> 2-Maleylacetate + Hydrofluoric acid (R08121, EC 3.1.1.45). Catalysed by carboxymethylenebutenolidase: SN31241_47620.
* FADH2 <=> FAD. FADH2 + NAD+ <=> FAD + NADH + H+ (R09748, EC 1.5.1.36). Catalysed by flavin reductase (NADH): SN31241_21650.
* Reduced riboflavin <=> Riboflavin. Reduced riboflavin + NAD+ <=> Riboflavin + NADH + H+ (R09750, EC 1.5.1.36, 1.5.1.41). Catalysed by flavin reductase (NADH): SN31241_21650; NAD(P)H-flavin reductase: SN31241_47490.
* Linamarin <=> Acetone cyanohydrin. Linamarin + H2O <=> Acetone cyanohydrin + beta-D-Glucose (R10040, EC 3.2.1.21). Catalysed by beta-glucosidase: SN31241_32770.
* Biotin sulfoxide <=> Biotin. Biotin sulfoxide + NADPH + H+ <=> Biotin + NADP+ + H2O (R10127, EC 1.-.-.-). Catalysed by biotin/methionine sulfoxide reductase: SN31241_2390.
* Propane-1,2-diol <=> Hydroxyacetone. Propane-1,2-diol + NAD+ <=> Hydroxyacetone + NADH + H+ (R10717, EC 1.1.1.6). Catalysed by glycerol dehydrogenase: SN31241_3640, SN31241_45770.
* L-Allothreonine <=> L-2-Amino-3-oxobutanoic acid. L-Allothreonine + NADP+ <=> L-2-Amino-3-oxobutanoic acid + NADPH + H+ (R10851, EC 1.1.1.381). Catalysed by 3-hydroxy acid dehydrogenase / malonic semialdehyde reductase: SN31241_25830.
* (S)-2-Aminobutanoate <=> 2-Oxobutanoate. (S)-2-Aminobutanoate + 2-Oxoglutarate <=> 2-Oxobutanoate + L-Glutamate (R10991, EC 2.6.1.42). Catalysed by branched-chain amino acid aminotransferase: SN31241_48170.
* (S)-2-Aminobutanoate <=> gamma-L-Glutamyl-L-2-aminobutyrate. ATP + L-Glutamate + (S)-2-Aminobutanoate <=> ADP + Orthophosphate + gamma-L-Glutamyl-L-2-aminobutyrate (R10993, EC 6.3.2.2). Catalysed by glutamate---cysteine ligase: SN31241_39120.
* gamma-L-Glutamyl-L-2-aminobutyrate <=> Ophthalmate. ATP + gamma-L-Glutamyl-L-2-aminobutyrate + Glycine <=> ADP + Orthophosphate + Ophthalmate (R10994, EC 6.3.2.3). Catalysed by glutathione synthase: SN31241_42180.
* (R)-Lipoate <=> Enzyme N6-(lipoyl)lysine. ATP + (R)-Lipoate + [Lipoyl-carrier protein]-L-lysine <=> Protein N6-(lipoyl)lysine + AMP + Diphosphate (R11143, EC 6.3.1.20). Catalysed by lipoate---protein ligase: SN31241_9520.
* Acyl-[acyl-carrier protein] <=> Acyl phosphate. Acyl-[acyl-carrier protein] + Orthophosphate <=> Acyl phosphate + Acyl-carrier protein (R12240, EC 2.3.1.274). Catalysed by phosphate acyltransferase: SN31241_22600.
* (R)-Lipoate <=> Lipoylprotein. ATP + (R)-Lipoate + Glycine cleavage system H <=> Lipoylprotein + AMP + Diphosphate (R12433, EC 6.3.1.20). Catalysed by lipoate---protein ligase: SN31241_9520.
* Dihydrolipoate <=> Dihydrolipoyl-AMP. ATP + Dihydrolipoate <=> Dihydrolipoyl-AMP + Diphosphate (R12434). Catalysed by lipoate---protein ligase: SN31241_9520.
* Daidzin <=> Daidzein. Daidzin + H2O <=> Daidzein + beta-D-Glucose (R13051, EC 3.2.1.21). Catalysed by beta-glucosidase: SN31241_32770.
* Acyl-[acyl-carrier protein] + Malonyl-[acyl-carrier protein] <=> 3-Oxoacyl-[acyl-carrier protein] + CO2 + Acyl-carrier protein (R02768, EC 2.3.1.179, 2.3.1.41). Catalysed by 3-oxoacyl-[acyl-carrier-protein] synthase I: SN31241_34860; 3-oxoacyl-[acyl-carrier-protein] synthase II: SN31241_22650.

## Other genes on the map
* SN31241_17450: protein ybgT [K00424; EC 7.1.1.7]
* SN31241_50: ATP synthase subunit a [K02108]
* SN31241_70: ATP synthase subunit b [K02109]
* SN31241_60: ATP synthase subunit c [K02110]
* SN31241_90: hypothetical protein [K02111; EC 7.1.2.2, 7.2.2.1]
* SN31241_120: ATP synthase subunit beta [K02112; EC 7.1.2.2, 7.2.2.1]
* SN31241_80: ATP synthase subunit delta [K02113]
* SN31241_130: hypothetical protein [K02114]
* SN31241_110: ATP synthase gamma chain [K02115]
* SN31241_14420: Cytochrome o ubiquinol oxidase subunit 3 [K02299]
* SN31241_14410: Cytochrome o ubiquinol oxidase protein CyoD [K02300]
* SN31241_40900: Fucose operon FucU protein [K02431; EC 5.1.3.29]
* SN31241_16830: Glucosamine-6-phosphate deaminase [K02564; EC 3.5.99.6]
* SN31241_1610: Lipopolysaccharide 1,6-galactosyltransferase [K02840; EC 2.4.1.-]
* SN31241_1680: Lipopolysaccharide heptosyltransferase 1 [K02841; EC 2.4.99.23]
* SN31241_1690: ADP-heptose--LPS heptosyltransferase 2 [K02843; EC 2.4.99.24]
* SN31241_1580: Lipopolysaccharide core biosynthesis protein rfaG [K02844; EC 2.4.1.-]
* SN31241_1670: O-antigen ligase [K02847; EC 2.4.99.26]
* SN31241_1590: Lipopolysaccharide core heptose(I) kinase rfaP [K02848; EC 2.7.1.235]
* SN31241_1570: Lipopolysaccharide core heptosyltransferase rfaQ [K02849; EC 2.4.99.25]
* SN31241_1640: Lipopolysaccharide core heptose(II) kinase rfaY [K02850; EC 2.7.1.-]
* SN31241_1620: Lipopolysaccharide 1,3-galactosyltransferase [K03278; EC 2.4.1.44]
* SN31241_1630: Lipopolysaccharide 1,2-glucosyltransferase [K03279; EC 2.4.1.58]
* SN31241_1660: Lipopolysaccharide 1,2-N-acetylglucosaminetransferase [K03280; EC 2.4.1.56]
* SN31241_520: Cytochrome c-type protein TorC [K03532]
* SN31241_540: Chaperone protein torD [K03533]
* SN31241_11060: Transpeptidase involved in septal peptidoglycan synthesis (Penicillin-binding protein 3) [K03587; EC 3.4.16.4]
* SN31241_29210: Division-specific transpeptidase [K03587; EC 3.4.16.4]
* SN31241_44490: Monofunctional biosynthetic peptidoglycan transglycosylase [K03814; EC 2.4.99.28]
* SN31241_22790: NADH dehydrogenase [K03885; EC 1.6.5.9]
* SN31241_11800: Penicillin-binding protein 1B [K05365; EC 2.4.99.28, 3.4.16.4]
* SN31241_3940: Penicillin-binding protein 1A [K05366; EC 2.4.99.28, 3.4.16.4]
* SN31241_36370: Penicillin-binding protein 1C [K05367; EC 2.4.99.28]
* SN31241_16460: Peptidoglycan synthetase [K05515; EC 3.4.16.4]
* SN31241_30100: Penicillin-binding protein 2 [K05515; EC 3.4.16.4]
* SN31241_16430: D-alanyl-D-alanine carboxypeptidase dacA [K07258; EC 3.4.16.4]
* SN31241_19180: D-alanyl-D-alanine carboxypeptidase DacC [K07258; EC 3.4.16.4]
* SN31241_31630: D-alanyl-D-alanine carboxypeptidase dacD [K07258; EC 3.4.16.4]
* SN31241_44230: D-alanyl-D-alanine carboxypeptidase dacB [K07259; EC 3.4.16.4, 3.4.21.-]
* SN31241_47200: Alpha-glucosidase yihQ [K15922; EC 3.2.1.199]
* SN31241_35830: hypothetical protein [K21469; EC 3.4.16.4]
* SN31241_43980: protein yhbT [K24843]
* SN31241_28980: protein ycgM [K29029; EC 5.3.2.2]

The pathway described above: Metabolic pathways - Salmonella enterica subsp. enterica serovar Newport USMARC-S3124.1
KEGG pathway senn01100

## Modules complete in this genome
* Valine/isoleucine biosynthesis, pyruvate => valine / 2-oxobutanoate => isoleucine (M00019)
* Serine biosynthesis, glycerate-3P => serine (M00020)
* Cysteine biosynthesis, serine => cysteine (M00021)
* Shikimate pathway, phosphoenolpyruvate + erythrose-4P => chorismate (M00022)
* Tryptophan biosynthesis, chorismate => tryptophan (M00023)
* Phenylalanine biosynthesis, chorismate => phenylpyruvate => phenylalanine (M00024)
* Tyrosine biosynthesis, chorismate => HPP => tyrosine (M00025)
* Riboflavin biosynthesis, plants and bacteria, GTP => riboflavin/FMN/FAD (M00125)
* Tetrahydrofolate biosynthesis, GTP => THF (M00126)
* Fumarate reductase, prokaryotes (M00150)
* C10-C20 isoprenoid biosynthesis, bacteria (M00364)
* Histidine biosynthesis, PRPP => histidine (M00026)
* Ornithine biosynthesis, glutamate => ornithine (M00028)
* Thiamine biosynthesis, prokaryotes, AIR (+ DXP/tyrosine) => TMP/TPP (M00127)
* De novo purine biosynthesis, PRPP + glutamine => IMP (M00048)
* Adenine ribonucleotide biosynthesis, IMP => ADP,ATP (M00049)
* Guanine ribonucleotide biosynthesis, IMP => GDP,GTP (M00050)
* De novo pyrimidine biosynthesis, glutamine (+ PRPP) => UMP (M00051)
* Pyrimidine ribonucleotide biosynthesis, UMP => UDP/UTP,CDP/CTP (M00052)
* Deoxyribonucleotide biosynthesis, ADP/GDP/CDP/UDP => dATP/dGTP/dCTP/dUTP (M00053)
* beta-Oxidation, acyl-CoA synthesis (M00086)
* Polyamine biosynthesis, arginine => agmatine => putrescine => spermidine (M00133)
* KDO2-lipid A biosynthesis, Raetz pathway, LpxL-LpxM type (M00060)
* Glucuronate degradation, glucuronate => pyruvate + glyceraldehyde-3P (M00061)
* CMP-KDO biosynthesis, ribulose-5P => CMP-KDO (M00063)
* ADP-LDmanHep biosynthesis, sedoheptulose-7P => ADP-LDmanHep (M00064)
* Cytochrome bd ubiquinol oxidase (M00153)
* Histidine degradation, histidine => N-formiminoglutamate => glutamate (M00045)
* NADH:quinone oxidoreductase, prokaryotes (M00144)
* Succinate dehydrogenase, prokaryotes (M00149)
* Citrate cycle, first carbon oxidation, oxaloacetate => 2-oxoglutarate (M00010)
* Citrate cycle, second carbon oxidation, 2-oxoglutarate => oxaloacetate (M00011)
* Glyoxylate cycle (M00012)
* Glycolysis, core module involving three-carbon compounds (M00002)
* Gluconeogenesis, oxaloacetate => fructose-6P (M00003)
* Pentose phosphate pathway (Pentose phosphate cycle) (M00004)
* PRPP biosynthesis, ribose-5P => PRPP (M00005)
* Pentose phosphate pathway, oxidative phase, glucose-6P => ribulose-5P (M00006)
* Glycolysis (Embden-Meyerhof pathway), glucose => pyruvate (M00001)
* Menaquinone biosynthesis, chorismate (+ polyprenyl-PP) => menaquinol (M00116)
* Ubiquinone biosynthesis, prokaryotes, chorismate (+ polyprenyl-PP) => ubiquinol (M00117)
* Glutathione biosynthesis, glutamate => glutathione (M00118)
* Pantothenate biosynthesis, valine/L-aspartate => pantothenate (M00119)
* Pentose phosphate pathway, non-oxidative phase, fructose-6P => ribose-5P (M00007)
* Entner-Doudoroff pathway, glucose-6P => glyceraldehyde-3P + pyruvate (M00008)
* Citrate cycle (TCA cycle, Krebs cycle) (M00009)
* Proline biosynthesis, glutamate => proline (M00015)
* Lysine biosynthesis, succinyl-DAP pathway, aspartate => lysine (M00016)
* Methionine biosynthesis, aspartate => homoserine => methionine (M00017)
* Threonine biosynthesis, aspartate => homoserine => threonine (M00018)
* Coenzyme A biosynthesis, pantothenate => CoA (M00120)
* Heme biosynthesis, plants and bacteria, glutamate => heme (M00121)
* Cobalamin biosynthesis, cobyrinate a,c-diamide => cobalamin (M00122)
* Biotin biosynthesis, pimeloyl-ACP/CoA => biotin (M00123)
* Pyridoxal phosphate biosynthesis, erythrose-4P => pyridoxal-P (M00124)
* C5 isoprenoid biosynthesis, non-mevalonate pathway (M00096)
* Assimilatory sulfate reduction, sulfate => H2S (M00176)
* Homoprotocatechuate degradation, homoprotocatechuate => 2-oxohept-3-enedioate (M00533)
* UDP-Glc biosynthesis, Glc => UDP-Glc (M00549)
* Ascorbate degradation, ascorbate => D-xylulose-5P (M00550)
* Galactonate degradation, De Ley-Doudoroff pathway, galactonate => glycerate-3P (M00552)
* Glycine cleavage system (M00621)
* Galactose degradation, Leloir pathway, galactose => alpha-D-glucose-1P (M00632)
* Und-P-alpha-L-Ara4N biosynthesis, UDP-Glc => UDP-L-Ara4FN => Und-P-alpha-L-Ara4N (M00761)
* Cytochrome o ubiquinol oxidase (M00417)
* UDP-Gal biosynthesis, Gal => UDP-Gal (M00554)
* Dissimilatory nitrate reduction, nitrate => ammonia (M00530)
* Trehalose biosynthesis, D-glucose-1P => trehalose (M00565)
* Isoleucine biosynthesis, threonine => 2-oxobutanoate => isoleucine (M00570)
* Pimeloyl-ACP biosynthesis, BioC-BioH pathway, malonyl-ACP => pimeloyl-ACP (M00572)
* F-type ATPase, prokaryotes and chloroplasts (M00157)
* Phosphate acetyltransferase-acetate kinase pathway, acetyl-CoA => acetate (M00579)
* Leucine biosynthesis, 2-oxoisovalerate => 2-oxoisocaproate (M00432)
* Fatty acid biosynthesis, initiation (M00082)
* Fatty acid biosynthesis, elongation (M00083)
* CAM (Crassulacean acid metabolism), dark (M00168)
* Pyruvate oxidation, pyruvate => acetyl-CoA (M00307)
* beta-Oxidation (M00087)
* Phosphatidylethanolamine (PE) biosynthesis, PA => PS => PE (M00093)
* Arginine biosynthesis, ornithine => arginine (M00844)
* Siroheme biosynthesis, glutamyl-tRNA => siroheme (M00846)
* Glycogen degradation, glycogen => glucose-6P (M00855)
* dTDP-L-Rha biosynthesis, Glc-1P => dTDP-L-Rha (M00793)
* Glycogen biosynthesis, glucose-1P => glycogen/starch (M00854)
* Arginine succinyltransferase pathway, arginine => glutamate (M00879)
* Lipoic acid biosynthesis, plants and bacteria, octanoyl-ACP => dihydrolipoyl-E2/H (M00881)
* Pyrimidine deoxyribonucleotide biosynthesis, UDP => dTTP (M00938)
* Proline degradation, proline => glutamate (M00970)
* Lysine degradation, bacteria, L-lysine => succinate (M00956)
* UDP-GlcNAc biosynthesis, prokaryotes, Fru-6P => UDP-GlcNAc (M00909)
* Thiamine salvage pathway, HMP/HET => TMP (M00899)
* Ubiquinone biosynthesis, O2-independent, prokaryotes, chorismate (+ polyprenyl-PP) => ubiquinol (M00989)
* UDP-MurNAc biosynthesis, Fru-6P => UDP-MurNAc (M00995)
* GDP-L-Fuc biosynthesis, GDP-Man => GDP-L-Fuc (M01016)
* CDP-Abe biosynthesis, Glc-1P => CDP-Abe (M01030)
* PreQ1 biosynthesis, GTP => 7-Aminomethyl-7-deazaguanine (M00988)
* Sulfoquinovose degradation, sulfoglycolytic Embden-Meyerhof pathway, beta-sulfoquinovose => (S)-DHPS (M01049)
* UDP-ManNAcA biosynthesis, UDP-GlcNAc => UDP-ManNAcA (M01014)
* UDP-Galf biosynthesis, UDP-Glc => UDP-Galf (M01004)
* dTDP-D-Fuc4NAc biosynthesis, Glc-1P => dTDP-D-Fuc4NAc (M01025)
* Methylcitrate cycle (M00982)
* GDP-Man biosynthesis, Fru-6P => GDP-Man (M01000)

## Related pathways
* Glycolysis / Gluconeogenesis; Citrate cycle (TCA cycle); Pentose phosphate pathway; Pentose and glucuronate interconversions; Fructose and mannose metabolism; Galactose metabolism; Ascorbate and aldarate metabolism; Fatty acid biosynthesis; Fatty acid degradation; Ubiquinone and other terpenoid-quinone biosynthesis; Oxidative phosphorylation; Arginine biosynthesis; Purine metabolism; Pyrimidine metabolism; Alanine, aspartate and glutamate metabolism; Glycine, serine and threonine metabolism; Monobactam biosynthesis; Cysteine and methionine metabolism; Valine, leucine and isoleucine degradation; Valine, leucine and isoleucine biosynthesis; Lysine biosynthesis; Lysine degradation; Arginine and proline metabolism; Carbapenem biosynthesis; Histidine metabolism; Tyrosine metabolism; Phenylalanine metabolism; Chlorocyclohexane and chlorobenzene degradation; Benzoate degradation; Fluorobenzoate degradation; Tryptophan metabolism; Phenylalanine, tyrosine and tryptophan biosynthesis; Novobiocin biosynthesis; beta-Alanine metabolism; Taurine and hypotaurine metabolism; Phosphonate and phosphinate metabolism; Selenocompound metabolism; Cyanoamino acid metabolism; D-Amino acid metabolism; Glutathione metabolism; Starch and sucrose metabolism; Amino sugar and nucleotide sugar metabolism; Streptomycin biosynthesis; Polyketide sugar unit biosynthesis; Acarbose and validamycin biosynthesis; Lipopolysaccharide biosynthesis; O-Antigen nucleotide sugar biosynthesis; O-Antigen repeat unit biosynthesis; Exopolysaccharide biosynthesis; Peptidoglycan biosynthesis; Teichoic acid biosynthesis; Glycerolipid metabolism; Inositol phosphate metabolism; Glycerophospholipid metabolism; Ether lipid metabolism; alpha-Linolenic acid metabolism; Sphingolipid metabolism; Pyruvate metabolism; Toluene degradation; Chloroalkane and chloroalkene degradation; Naphthalene degradation; Aminobenzoate degradation; Glyoxylate and dicarboxylate metabolism; Nitrotoluene degradation; Propanoate metabolism; Styrene degradation; Butanoate metabolism; C5-Branched dibasic acid metabolism; One carbon pool by folate; Methane metabolism; Carbon fixation by Calvin cycle; Other carbon fixation pathways; Thiamine metabolism; Riboflavin metabolism; Vitamin B6 metabolism; Nicotinate and nicotinamide metabolism; Pantothenate and CoA biosynthesis; Biotin metabolism; Lipoic acid metabolism; Folate biosynthesis; Porphyrin metabolism; Terpenoid backbone biosynthesis; Pinene, camphor and geraniol degradation; Nitrogen metabolism; Sulfur metabolism; Caprolactam degradation; Degradation of flavonoids; Biosynthesis of various plant secondary metabolites; Biosynthesis of unsaturated fatty acids; Biosynthesis of siderophore group nonribosomal peptides
